Organism: Escherichia coli K-12 MG1655
Source: ECMDB

Proteins:
1-acyl-sn-glycerol-3-phosphate acyltransferase (plsC, b3018, P26647); Acyl carrier protein (acpP, b1094, P0A6A8); CDP-diacylglycerol--glycerol-3-phosphate 3-phosphatidyltransferase (pgsA, b1912, P0ABF8); CDP-diacylglycerol--serine O-phosphatidyltransferase (pssA, b2585, P23830); Cardiolipin synthase C (clsC, b1046, P75919); Glycerol-3-phosphate acyltransferase (plsB, b4041, P0A7A7); Glycerol-3-phosphate dehydrogenase [NAD(P)+] (gpsA, b3608, P0A6S7); Phosphatidate cytidylyltransferase (cdsA, b0175, P0ABG1); Phosphatidylglycerophosphatase A (pgpA, b0418, P18200); Phosphatidylglycerophosphatase B (pgpB, b1278, P0A924); Phosphatidylserine decarboxylase proenzyme (psd, b4160, P0A8K1)

Metabolites:
CDP-DG(19:1(9Z)/18:1(9Z)); CL(16:1(9Z)/15:0cyclo/15:0cyclo/18:1(9Z)); Carbon dioxide; Coenzyme A; Cytidine monophosphate; Cytidine triphosphate; DG(19:1(9Z)/18:1(9Z)/0:0); Dihydroxyacetone phosphate; Ethanolamine; Glycerol 3-phosphate; Hydrogen ion; L-Serine; LPA(18:1(9Z)/0:0); NADP; NADPH; Octadecenoyl-CoA (N-C18:1CoA); PE(15:0/15:0); PG(16:1(9Z)/18:1(9Z)); PGP(18:0/18:0); PGP(18:1(9Z)/18:1(9Z)); PS(16:0/14:1(9Z)); PS(19:iso/18:1(9Z)); Phosphate; Pyrophosphate; Stearoyl-CoA; Water

Reactions of these enzymes among the pathway's metabolites:
1. Dihydroxyacetone phosphate + Hydrogen Ion + NADPH => NADP + Glycerol 3-phosphate; enzyme: Glycerol-3-phosphate dehydrogenase [NAD(P)+] (gpsA)
2. DG(19:1(9Z)/18:1(9Z)/0:0) + Hydrogen Ion + Cytidine triphosphate => Pyrophosphate + CDP-DG(19:1(9Z)/18:1(9Z)); enzyme: Phosphatidate cytidylyltransferase (cdsA)
3. CDP-DG(19:1(9Z)/18:1(9Z)) + Glycerol 3-phosphate => Hydrogen Ion + Cytidine monophosphate + PGP(18:1(9Z)/18:1(9Z)); enzyme: CDP-diacylglycerol--glycerol-3-phosphate 3-phosphatidyltransferase (pgsA)
4. PGP(18:0/18:0) + Water => PG(16:1(9Z)/18:1(9Z)) + Phosphate; enzyme: Phosphatidylglycerophosphatase A (pgpA), Phosphatidylglycerophosphatase B (pgpB)
5. PS(16:0/14:1(9Z)) + Hydrogen Ion => PE(15:0/15:0) + Carbon dioxide; enzyme: Phosphatidylserine decarboxylase proenzyme (psd)

Pathway: phospholipid biosynthesis CL(16:1(9Z)/15:0cyclo/15:0cyclo/18:1(9Z)) (PW001441)